Transport, extracellular in Lachnoclostridium nov ERR2230151 (part 2 of 2)
Subsystem of AGORA2 Lachnoclostridium nov ERR2230151, a genome-scale metabolic model of Lachnoclostridium nov ERR2230151, version 2.01. It holds 135 reactions and 253 genes.
Reactions are grouped by the subsystem they have in other AGORA2 strains.

reaction | equation | compartment | EC | gene rule | PMID
GLYPHEabc: Glycyl-L-phenylalanine transport via ABC system | ATP [cytoplasm] + Glycylphenylalanine [extracellular] + H2O [cytoplasm] -> ADP [cytoplasm] + Glycylphenylalanine [cytoplasm] + H+ [cytoplasm] + phosphate [cytoplasm] | several | - | ERR2230151.contigs.RAST.CDS.2512 or ERR2230151.contigs.RAST.CDS.1199 or ERR2230151.contigs.RAST.CDS.183 or ERR2230151.contigs.RAST.CDS.3109 or ERR2230151.contigs.RAST.CDS.2910 or ERR2230151.contigs.RAST.CDS.1251 or ERR2230151.contigs.RAST.CDS.3097 or ERR2230151.contigs.RAST.CDS.1265 or ERR2230151.contigs.RAST.CDS.2739 or ERR2230151.contigs.RAST.CDS.3145 or ERR2230151.contigs.RAST.CDS.58 or ERR2230151.contigs.RAST.CDS.3782 or ERR2230151.contigs.RAST.CDS.1305 or ERR2230151.contigs.RAST.CDS.2737 or ERR2230151.contigs.RAST.CDS.2908 or ERR2230151.contigs.RAST.CDS.1303 or ERR2230151.contigs.RAST.CDS.1263 or ERR2230151.contigs.RAST.CDS.3144 or ERR2230151.contigs.RAST.CDS.3108 or ERR2230151.contigs.RAST.CDS.1198 or ERR2230151.contigs.RAST.CDS.1304 or ERR2230151.contigs.RAST.CDS.1264 or ERR2230151.contigs.RAST.CDS.2909 or ERR2230151.contigs.RAST.CDS.3781 or ERR2230151.contigs.RAST.CDS.184 or ERR2230151.contigs.RAST.CDS.2511 or ERR2230151.contigs.RAST.CDS.2508 or ERR2230151.contigs.RAST.CDS.3649 or ERR2230151.contigs.RAST.CDS.1195 or ERR2230151.contigs.RAST.CDS.759 or ERR2230151.contigs.RAST.CDS.1261 or ERR2230151.contigs.RAST.CDS.1301 or ERR2230151.contigs.RAST.CDS.2911 or ERR2230151.contigs.RAST.CDS.187 or ERR2230151.contigs.RAST.CDS.1252 or ERR2230151.contigs.RAST.CDS.2735 | -
GLYPROabc: Glycyl-L-proline transport via ABC system | ATP [cytoplasm] + Glycylproline [extracellular] + H2O [cytoplasm] -> ADP [cytoplasm] + Glycylproline [cytoplasm] + H+ [cytoplasm] + phosphate [cytoplasm] | several | - | ERR2230151.contigs.RAST.CDS.3109 or ERR2230151.contigs.RAST.CDS.2910 or ERR2230151.contigs.RAST.CDS.2512 or ERR2230151.contigs.RAST.CDS.1199 or ERR2230151.contigs.RAST.CDS.183 or ERR2230151.contigs.RAST.CDS.2739 or ERR2230151.contigs.RAST.CDS.1251 or ERR2230151.contigs.RAST.CDS.3097 or ERR2230151.contigs.RAST.CDS.1265 or ERR2230151.contigs.RAST.CDS.3782 or ERR2230151.contigs.RAST.CDS.3145 or ERR2230151.contigs.RAST.CDS.58 or ERR2230151.contigs.RAST.CDS.1305 or ERR2230151.contigs.RAST.CDS.2737 or ERR2230151.contigs.RAST.CDS.2908 or ERR2230151.contigs.RAST.CDS.1263 or ERR2230151.contigs.RAST.CDS.1303 or ERR2230151.contigs.RAST.CDS.1304 or ERR2230151.contigs.RAST.CDS.1198 or ERR2230151.contigs.RAST.CDS.3108 or ERR2230151.contigs.RAST.CDS.3144 or ERR2230151.contigs.RAST.CDS.2909 or ERR2230151.contigs.RAST.CDS.3781 or ERR2230151.contigs.RAST.CDS.184 or ERR2230151.contigs.RAST.CDS.2511 or ERR2230151.contigs.RAST.CDS.1264 or ERR2230151.contigs.RAST.CDS.2508 or ERR2230151.contigs.RAST.CDS.3649 or ERR2230151.contigs.RAST.CDS.187 or ERR2230151.contigs.RAST.CDS.1252 or ERR2230151.contigs.RAST.CDS.2735 or ERR2230151.contigs.RAST.CDS.2911 or ERR2230151.contigs.RAST.CDS.1261 or ERR2230151.contigs.RAST.CDS.1301 or ERR2230151.contigs.RAST.CDS.1195 or ERR2230151.contigs.RAST.CDS.759 | -
GLYTYRabc: Glycyl-L-tyrosine transport via ABC system | ATP [cytoplasm] + Glycyl-L-tyrosine [extracellular] + H2O [cytoplasm] -> ADP [cytoplasm] + Glycyl-L-tyrosine [cytoplasm] + H+ [cytoplasm] + phosphate [cytoplasm] | several | - | ERR2230151.contigs.RAST.CDS.1305 or ERR2230151.contigs.RAST.CDS.3782 or ERR2230151.contigs.RAST.CDS.58 or ERR2230151.contigs.RAST.CDS.3145 or ERR2230151.contigs.RAST.CDS.2739 or ERR2230151.contigs.RAST.CDS.1265 or ERR2230151.contigs.RAST.CDS.3097 or ERR2230151.contigs.RAST.CDS.1251 or ERR2230151.contigs.RAST.CDS.2910 or ERR2230151.contigs.RAST.CDS.3109 or ERR2230151.contigs.RAST.CDS.1199 or ERR2230151.contigs.RAST.CDS.183 or ERR2230151.contigs.RAST.CDS.2512 or ERR2230151.contigs.RAST.CDS.1263 or ERR2230151.contigs.RAST.CDS.1303 or ERR2230151.contigs.RAST.CDS.2908 or ERR2230151.contigs.RAST.CDS.2737 or ERR2230151.contigs.RAST.CDS.1304 or ERR2230151.contigs.RAST.CDS.1198 or ERR2230151.contigs.RAST.CDS.3108 or ERR2230151.contigs.RAST.CDS.3144 or ERR2230151.contigs.RAST.CDS.3781 or ERR2230151.contigs.RAST.CDS.184 or ERR2230151.contigs.RAST.CDS.2511 or ERR2230151.contigs.RAST.CDS.2909 or ERR2230151.contigs.RAST.CDS.1264 or ERR2230151.contigs.RAST.CDS.3649 or ERR2230151.contigs.RAST.CDS.2508 or ERR2230151.contigs.RAST.CDS.2911 or ERR2230151.contigs.RAST.CDS.187 or ERR2230151.contigs.RAST.CDS.1252 or ERR2230151.contigs.RAST.CDS.2735 or ERR2230151.contigs.RAST.CDS.1301 or ERR2230151.contigs.RAST.CDS.1261 or ERR2230151.contigs.RAST.CDS.759 or ERR2230151.contigs.RAST.CDS.1195 | -
GLYt4r: glycine reversible transport via sodium symport | Glycine [extracellular] + Sodium [extracellular] <-> Glycine [cytoplasm] + Sodium [cytoplasm] | several | - | ERR2230151.contigs.RAST.CDS.3504 | -
H2Ot: H2O Transport via Diffusion | H2O [extracellular] <-> H2O [cytoplasm] | several | - | - | -
HEMEti: Heme transport via ABC system | ATP [cytoplasm] + H2O [cytoplasm] + Protoheme [extracellular] -> ADP [cytoplasm] + H+ [cytoplasm] + Protoheme [cytoplasm] + phosphate [cytoplasm] | several | 3.6.3.41 | - | -
HEXSabc: hexanesulfonate transport via ABC system | ATP [cytoplasm] + H2O [cytoplasm] + hexanesulfonate [extracellular] -> ADP [cytoplasm] + H+ [cytoplasm] + hexanesulfonate [cytoplasm] + phosphate [cytoplasm] | several | - | (ERR2230151.contigs.RAST.CDS.1127 or ERR2230151.contigs.RAST.CDS.4297 or ERR2230151.contigs.RAST.CDS.4296 or ERR2230151.contigs.RAST.CDS.894 or ERR2230151.contigs.RAST.CDS.1128) and ERR2230151.contigs.RAST.CDS.891 and ERR2230151.contigs.RAST.CDS.889 | -
HG2abc: Mercury (Hg+2) ABC transporter | ATP [cytoplasm] + H2O [cytoplasm] + Hg2+ [cytoplasm] -> ADP [cytoplasm] + H+ [cytoplasm] + Hg2+ [extracellular] + phosphate [cytoplasm] | several | - | ERR2230151.contigs.RAST.CDS.4344 or ERR2230151.contigs.RAST.CDS.3968 or ERR2230151.contigs.RAST.CDS.3571 or ERR2230151.contigs.RAST.CDS.3550 or ERR2230151.contigs.RAST.CDS.3182 or ERR2230151.contigs.RAST.CDS.2388 | -
HYXNt: Hypoxanthine Transport | Hypoxanthine [extracellular] <-> Hypoxanthine [cytoplasm] | several | - | ERR2230151.contigs.RAST.CDS.3677 | -
ILEabc: L-isoleucine transport via ABC system | ATP [cytoplasm] + H2O [cytoplasm] + L-isoleucine [extracellular] -> ADP [cytoplasm] + H+ [cytoplasm] + L-isoleucine [cytoplasm] + phosphate [cytoplasm] | several | - | ERR2230151.contigs.RAST.CDS.2365 or ERR2230151.contigs.RAST.CDS.2268 or ERR2230151.contigs.RAST.CDS.217 or ERR2230151.contigs.RAST.CDS.3409 or ERR2230151.contigs.RAST.CDS.966 or ERR2230151.contigs.RAST.CDS.3840 or ERR2230151.contigs.RAST.CDS.3724 or ERR2230151.contigs.RAST.CDS.725 or ERR2230151.contigs.RAST.CDS.843 or ERR2230151.contigs.RAST.CDS.416 or ERR2230151.contigs.RAST.CDS.839 or ERR2230151.contigs.RAST.CDS.3729 or ERR2230151.contigs.RAST.CDS.412 or ERR2230151.contigs.RAST.CDS.721 or ERR2230151.contigs.RAST.CDS.962 or ERR2230151.contigs.RAST.CDS.2369 or ERR2230151.contigs.RAST.CDS.219 or ERR2230151.contigs.RAST.CDS.3726 or ERR2230151.contigs.RAST.CDS.414 or ERR2230151.contigs.RAST.CDS.841 or ERR2230151.contigs.RAST.CDS.3838 or ERR2230151.contigs.RAST.CDS.964 or ERR2230151.contigs.RAST.CDS.2367 or ERR2230151.contigs.RAST.CDS.3407 or ERR2230151.contigs.RAST.CDS.723 or ERR2230151.contigs.RAST.CDS.3839 or ERR2230151.contigs.RAST.CDS.2269 or ERR2230151.contigs.RAST.CDS.965 or ERR2230151.contigs.RAST.CDS.842 or ERR2230151.contigs.RAST.CDS.3725 or ERR2230151.contigs.RAST.CDS.724 or ERR2230151.contigs.RAST.CDS.218 or ERR2230151.contigs.RAST.CDS.3408 or ERR2230151.contigs.RAST.CDS.415 or ERR2230151.contigs.RAST.CDS.2366 or ERR2230151.contigs.RAST.CDS.220 or ERR2230151.contigs.RAST.CDS.3837 or ERR2230151.contigs.RAST.CDS.3406 or ERR2230151.contigs.RAST.CDS.722 or ERR2230151.contigs.RAST.CDS.3727 or ERR2230151.contigs.RAST.CDS.413 or ERR2230151.contigs.RAST.CDS.2368 or ERR2230151.contigs.RAST.CDS.963 or ERR2230151.contigs.RAST.CDS.2271 | -
ILEt2r: L-isoleucine reversible transport via proton symport | H+ [extracellular] + L-isoleucine [extracellular] <-> H+ [cytoplasm] + L-isoleucine [cytoplasm] | several | - | ERR2230151.contigs.RAST.CDS.3628 | -
ISETACabc: isethionate transport via ABC system | ATP [cytoplasm] + H2O [cytoplasm] + Isethionic acid [extracellular] -> ADP [cytoplasm] + H+ [cytoplasm] + Isethionic acid [cytoplasm] + phosphate [cytoplasm] | several | - | (ERR2230151.contigs.RAST.CDS.1127 or ERR2230151.contigs.RAST.CDS.4296 or ERR2230151.contigs.RAST.CDS.4297 or ERR2230151.contigs.RAST.CDS.894 or ERR2230151.contigs.RAST.CDS.1128) and ERR2230151.contigs.RAST.CDS.891 and ERR2230151.contigs.RAST.CDS.889 | -
LCTSabc: lactose transport via ABC system (import) | ATP [cytoplasm] + H2O [cytoplasm] + Lactose [extracellular] -> ADP [cytoplasm] + H+ [cytoplasm] + Lactose [cytoplasm] + phosphate [cytoplasm] | several | - | ERR2230151.contigs.RAST.CDS.1041 and ERR2230151.contigs.RAST.CDS.1042 and unknown gene | -
LCYSTabc: L-cysteate transport via ABC system | L-cysteate(1-) [extracellular] + ATP [cytoplasm] + H2O [cytoplasm] -> L-cysteate(1-) [cytoplasm] + ADP [cytoplasm] + H+ [cytoplasm] + phosphate [cytoplasm] | several | - | ERR2230151.contigs.RAST.CDS.891 and ERR2230151.contigs.RAST.CDS.889 and (ERR2230151.contigs.RAST.CDS.1128 or ERR2230151.contigs.RAST.CDS.894 or ERR2230151.contigs.RAST.CDS.4297 or ERR2230151.contigs.RAST.CDS.4296 or ERR2230151.contigs.RAST.CDS.1127) | -
LEUabc: L-leucine transport via ABC system | ATP [cytoplasm] + H2O [cytoplasm] + L-leucine [extracellular] -> ADP [cytoplasm] + H+ [cytoplasm] + L-leucine [cytoplasm] + phosphate [cytoplasm] | several | - | ERR2230151.contigs.RAST.CDS.3840 or ERR2230151.contigs.RAST.CDS.3724 or ERR2230151.contigs.RAST.CDS.725 or ERR2230151.contigs.RAST.CDS.843 or ERR2230151.contigs.RAST.CDS.966 or ERR2230151.contigs.RAST.CDS.416 or ERR2230151.contigs.RAST.CDS.2268 or ERR2230151.contigs.RAST.CDS.2365 or ERR2230151.contigs.RAST.CDS.3409 or ERR2230151.contigs.RAST.CDS.217 or ERR2230151.contigs.RAST.CDS.839 or ERR2230151.contigs.RAST.CDS.3729 or ERR2230151.contigs.RAST.CDS.412 or ERR2230151.contigs.RAST.CDS.2369 or ERR2230151.contigs.RAST.CDS.721 or ERR2230151.contigs.RAST.CDS.962 or ERR2230151.contigs.RAST.CDS.723 or ERR2230151.contigs.RAST.CDS.3407 or ERR2230151.contigs.RAST.CDS.2367 or ERR2230151.contigs.RAST.CDS.964 or ERR2230151.contigs.RAST.CDS.3838 or ERR2230151.contigs.RAST.CDS.841 or ERR2230151.contigs.RAST.CDS.414 or ERR2230151.contigs.RAST.CDS.3726 or ERR2230151.contigs.RAST.CDS.219 or ERR2230151.contigs.RAST.CDS.2366 or ERR2230151.contigs.RAST.CDS.415 or ERR2230151.contigs.RAST.CDS.3408 or ERR2230151.contigs.RAST.CDS.218 or ERR2230151.contigs.RAST.CDS.3725 or ERR2230151.contigs.RAST.CDS.724 or ERR2230151.contigs.RAST.CDS.842 or ERR2230151.contigs.RAST.CDS.2269 or ERR2230151.contigs.RAST.CDS.965 or ERR2230151.contigs.RAST.CDS.3839 or ERR2230151.contigs.RAST.CDS.413 or ERR2230151.contigs.RAST.CDS.3727 or ERR2230151.contigs.RAST.CDS.2271 or ERR2230151.contigs.RAST.CDS.2368 or ERR2230151.contigs.RAST.CDS.963 or ERR2230151.contigs.RAST.CDS.722 or ERR2230151.contigs.RAST.CDS.3837 or ERR2230151.contigs.RAST.CDS.220 or ERR2230151.contigs.RAST.CDS.3406 | -
LEUt2r: L-leucine reversible transport via proton symport | H+ [extracellular] + L-leucine [extracellular] <-> H+ [cytoplasm] + L-leucine [cytoplasm] | several | - | ERR2230151.contigs.RAST.CDS.3628 | -
L_LACt2r: L-Lactate Reversible Transport via Proton Symport | H+ [extracellular] + L-lactate [extracellular] <-> H+ [cytoplasm] + L-lactate [cytoplasm] | several | - | ERR2230151.contigs.RAST.CDS.501 | -
MALTHXabc: maltohexaose transport via ABC system | ATP [cytoplasm] + H2O [cytoplasm] + Maltohexaose [extracellular] -> ADP [cytoplasm] + H+ [cytoplasm] + Maltohexaose [cytoplasm] + phosphate [cytoplasm] | several | - | ERR2230151.contigs.RAST.CDS.2473 or ERR2230151.contigs.RAST.CDS.4205 | -
MALTTRabc: Maltotriose transport via ABC system | ATP [cytoplasm] + H2O [cytoplasm] + maltotriose [extracellular] -> ADP [cytoplasm] + H+ [cytoplasm] + maltotriose [cytoplasm] + phosphate [cytoplasm] | several | 3.6.3 | (ERR2230151.contigs.RAST.CDS.4205 or ERR2230151.contigs.RAST.CDS.2473) and unknown genes | -
MALTabc: maltose transport via ABC system | ATP [cytoplasm] + H2O [cytoplasm] + Maltose [extracellular] -> ADP [cytoplasm] + H+ [cytoplasm] + Maltose [cytoplasm] + phosphate [cytoplasm] | several | 3.6.3.19 | ((ERR2230151.contigs.RAST.CDS.537 or ERR2230151.contigs.RAST.CDS.950) and unknown gene and (ERR2230151.contigs.RAST.CDS.2472 or ERR2230151.contigs.RAST.CDS.949 or ERR2230151.contigs.RAST.CDS.697)) or ERR2230151.contigs.RAST.CDS.3038 or ERR2230151.contigs.RAST.CDS.473 or (ERR2230151.contigs.RAST.CDS.1041 and ERR2230151.contigs.RAST.CDS.1042 and unknown gene) or ((ERR2230151.contigs.RAST.CDS.4205 or ERR2230151.contigs.RAST.CDS.2473) and unknown genes | -
MALTpts: maltose transport via PEP:Pyr PTS | Maltose [extracellular] + Phosphoenolpyruvate [cytoplasm] -> Maltose 6-phosphate [cytoplasm] + Pyruvate [cytoplasm] | several | - | ERR2230151.contigs.RAST.CDS.3869 and unknown gene and ERR2230151.contigs.RAST.CDS.3957 and ERR2230151.contigs.RAST.CDS.3869 | -
MANpts: D-mannose transport via PEP:Pyr PTS | D-Mannose [extracellular] + Phosphoenolpyruvate [cytoplasm] -> D-Mannose 6-phosphate [cytoplasm] + Pyruvate [cytoplasm] | several | - | unknown genes and ERR2230151.contigs.RAST.CDS.3957 and unknown gene | -
METALAabc: L-methionyl-L-alanine transport via ABC system | ATP [cytoplasm] + H2O [cytoplasm] + L-methionyl-L-alanine [extracellular] -> ADP [cytoplasm] + H+ [cytoplasm] + L-methionyl-L-alanine [cytoplasm] + phosphate [cytoplasm] | several | - | ERR2230151.contigs.RAST.CDS.3782 or ERR2230151.contigs.RAST.CDS.3145 or ERR2230151.contigs.RAST.CDS.58 or ERR2230151.contigs.RAST.CDS.1305 or ERR2230151.contigs.RAST.CDS.3109 or ERR2230151.contigs.RAST.CDS.2910 or ERR2230151.contigs.RAST.CDS.2512 or ERR2230151.contigs.RAST.CDS.1199 or ERR2230151.contigs.RAST.CDS.183 or ERR2230151.contigs.RAST.CDS.2739 or ERR2230151.contigs.RAST.CDS.1251 or ERR2230151.contigs.RAST.CDS.1265 or ERR2230151.contigs.RAST.CDS.3097 or ERR2230151.contigs.RAST.CDS.1263 or ERR2230151.contigs.RAST.CDS.1303 or ERR2230151.contigs.RAST.CDS.2908 or ERR2230151.contigs.RAST.CDS.2737 or ERR2230151.contigs.RAST.CDS.1264 or ERR2230151.contigs.RAST.CDS.2909 or ERR2230151.contigs.RAST.CDS.3781 or ERR2230151.contigs.RAST.CDS.2511 or ERR2230151.contigs.RAST.CDS.184 or ERR2230151.contigs.RAST.CDS.3144 or ERR2230151.contigs.RAST.CDS.3108 or ERR2230151.contigs.RAST.CDS.1198 or ERR2230151.contigs.RAST.CDS.1304 or ERR2230151.contigs.RAST.CDS.3649 or ERR2230151.contigs.RAST.CDS.2508 or ERR2230151.contigs.RAST.CDS.2911 or ERR2230151.contigs.RAST.CDS.187 or ERR2230151.contigs.RAST.CDS.1252 or ERR2230151.contigs.RAST.CDS.2735 or ERR2230151.contigs.RAST.CDS.1301 or ERR2230151.contigs.RAST.CDS.1261 or ERR2230151.contigs.RAST.CDS.1195 or ERR2230151.contigs.RAST.CDS.759 | -
METDabc: D-methionine transport via ABC system | ATP [cytoplasm] + H2O [cytoplasm] + D-Methionine [extracellular] -> ADP [cytoplasm] + H+ [cytoplasm] + D-Methionine [cytoplasm] + phosphate [cytoplasm] | several | - | unknown gene and (ERR2230151.contigs.RAST.CDS.2547 or ERR2230151.contigs.RAST.CDS.4136 or ERR2230151.contigs.RAST.CDS.3764 or ERR2230151.contigs.RAST.CDS.869) and (ERR2230151.contigs.RAST.CDS.868 or ERR2230151.contigs.RAST.CDS.4135 or ERR2230151.contigs.RAST.CDS.2548 or ERR2230151.contigs.RAST.CDS.3765) | -
METSOX1abc: L-methionine S-oxide transport via ABC system | ATP [cytoplasm] + H2O [cytoplasm] + L-Methionine Sulfoxide [extracellular] -> ADP [cytoplasm] + H+ [cytoplasm] + L-Methionine Sulfoxide [cytoplasm] + phosphate [cytoplasm] | several | - | unknown gene and (ERR2230151.contigs.RAST.CDS.2547 or ERR2230151.contigs.RAST.CDS.4136 or ERR2230151.contigs.RAST.CDS.3764 or ERR2230151.contigs.RAST.CDS.869) and (ERR2230151.contigs.RAST.CDS.2548 or ERR2230151.contigs.RAST.CDS.3765 or ERR2230151.contigs.RAST.CDS.868 or ERR2230151.contigs.RAST.CDS.4135) | -
METSOX2abc: L-methionine R-oxide transport via ABC system | ATP [cytoplasm] + H2O [cytoplasm] + L-methionine-R-sulfoxide [extracellular] -> ADP [cytoplasm] + H+ [cytoplasm] + L-methionine-R-sulfoxide [cytoplasm] + phosphate [cytoplasm] | several | - | (ERR2230151.contigs.RAST.CDS.3765 or ERR2230151.contigs.RAST.CDS.2548 or ERR2230151.contigs.RAST.CDS.4135 or ERR2230151.contigs.RAST.CDS.868) and (ERR2230151.contigs.RAST.CDS.3764 or ERR2230151.contigs.RAST.CDS.869 or ERR2230151.contigs.RAST.CDS.2547 or ERR2230151.contigs.RAST.CDS.4136) and unknown gene | -
METabc: L-methionine transport via ABC system | ATP [cytoplasm] + H2O [cytoplasm] + L-methionine [extracellular] -> ADP [cytoplasm] + H+ [cytoplasm] + L-methionine [cytoplasm] + phosphate [cytoplasm] | several | - | (ERR2230151.contigs.RAST.CDS.4136 or ERR2230151.contigs.RAST.CDS.2547 or ERR2230151.contigs.RAST.CDS.869 or ERR2230151.contigs.RAST.CDS.3764) and (ERR2230151.contigs.RAST.CDS.3765 or ERR2230151.contigs.RAST.CDS.2548 or ERR2230151.contigs.RAST.CDS.4135 or ERR2230151.contigs.RAST.CDS.868) and unknown gene | -
MK7te: Menaquinone secretion (menaquinone 7) | Menaquinone 7 [extracellular] -> Menaquinone 7 [cytoplasm] | several | - | - | -
MNLpts: mannitol transport via PEP:Pyr PTS | D-Mannitol [extracellular] + Phosphoenolpyruvate [cytoplasm] -> D-Mannitol 1-phosphate [cytoplasm] + Pyruvate [cytoplasm] | several | - | ERR2230151.contigs.RAST.CDS.1480 and ERR2230151.contigs.RAST.CDS.3957 and (ERR2230151.contigs.RAST.CDS.1477 or ERR2230151.contigs.RAST.CDS.1478) and (ERR2230151.contigs.RAST.CDS.1478 or ERR2230151.contigs.RAST.CDS.1477) and unknown gene | -
MNabc: manganese transport via ABC system | ATP [cytoplasm] + H2O [cytoplasm] + Mn2+ [extracellular] -> ADP [cytoplasm] + H+ [cytoplasm] + Mn2+ [cytoplasm] + phosphate [cytoplasm] | several | 3.6.3.35 | ERR2230151.contigs.RAST.CDS.1901 and ERR2230151.contigs.RAST.CDS.1900 and ERR2230151.contigs.RAST.CDS.1899 and ERR2230151.contigs.RAST.CDS.1902 | -
MOPSabc: MOPS transport via ABC system | ATP [cytoplasm] + H2O [cytoplasm] + 3-(n-Morpholino)Propanesulfonic Acid [extracellular] -> ADP [cytoplasm] + H+ [cytoplasm] + 3-(n-Morpholino)Propanesulfonic Acid [cytoplasm] + phosphate [cytoplasm] | several | - | ERR2230151.contigs.RAST.CDS.891 and ERR2230151.contigs.RAST.CDS.889 and (ERR2230151.contigs.RAST.CDS.894 or ERR2230151.contigs.RAST.CDS.1128 or ERR2230151.contigs.RAST.CDS.1127 or ERR2230151.contigs.RAST.CDS.4296 or ERR2230151.contigs.RAST.CDS.4297) | -
MSO3abc: methanesulfonate transport via ABC system (periplasm) | ATP [cytoplasm] + H2O [cytoplasm] + methanesulfonate [extracellular] -> ADP [cytoplasm] + H+ [cytoplasm] + methanesulfonate [cytoplasm] + phosphate [cytoplasm] | several | - | (ERR2230151.contigs.RAST.CDS.1128 or ERR2230151.contigs.RAST.CDS.894 or ERR2230151.contigs.RAST.CDS.4297 or ERR2230151.contigs.RAST.CDS.4296 or ERR2230151.contigs.RAST.CDS.1127) and ERR2230151.contigs.RAST.CDS.891 and ERR2230151.contigs.RAST.CDS.889 | -
NACt2r: Nicotinic acid transport by proton symport reversible | H+ [cytoplasm] + Nicotinate [cytoplasm] <-> H+ [extracellular] + Nicotinate [extracellular] | several | - | - | -
NH4tb: Transport of Ammonium ion | Ammonium [extracellular] <-> Ammonium [cytoplasm] | several | 3.2.1.18 | - | -
O2t5i: O2 transport in via diffusion | O2 [extracellular] -> O2 [cytoplasm] | several | - | - | -
OCDCAt2: Octadecanoate transport via proton symport | H+ [extracellular] + octadecanoate (n-C18:0) [extracellular] -> H+ [cytoplasm] + octadecanoate (n-C18:0) [cytoplasm] | several | - | - | -
PBt: Lead (Pb+2) ABC transporter | ATP [cytoplasm] + H2O [cytoplasm] + Lead [cytoplasm] -> ADP [cytoplasm] + H+ [cytoplasm] + Lead [extracellular] + phosphate [cytoplasm] | several | - | ERR2230151.contigs.RAST.CDS.3550 or ERR2230151.contigs.RAST.CDS.3182 or ERR2230151.contigs.RAST.CDS.2388 or ERR2230151.contigs.RAST.CDS.3571 or ERR2230151.contigs.RAST.CDS.3968 or ERR2230151.contigs.RAST.CDS.4344 | -
PHEt2r: L-phenylalanine reversible transport via proton symport | H+ [extracellular] + L-phenylalanine [extracellular] <-> H+ [cytoplasm] + L-phenylalanine [cytoplasm] | several | - | - | -
PIabc: phosphate transport via ABC system | ATP [cytoplasm] + H2O [cytoplasm] + phosphate [extracellular] -> ADP [cytoplasm] + H+ [cytoplasm] + 2 phosphate [cytoplasm] | several | 3.6.3.27 | ERR2230151.contigs.RAST.CDS.1029 and ERR2230151.contigs.RAST.CDS.1028 and (ERR2230151.contigs.RAST.CDS.1030 or ERR2230151.contigs.RAST.CDS.2769) and ERR2230151.contigs.RAST.CDS.1027 | -
PIt6bi: PIt6b irreversible | H+ [extracellular] + phosphate [extracellular] -> H+ [cytoplasm] + phosphate [cytoplasm] | several | - | ERR2230151.contigs.RAST.CDS.3544 | -
PIt7ir | 3 Sodium [extracellular] + phosphate [extracellular] -> 3 Sodium [cytoplasm] + phosphate [cytoplasm] | several | - | ERR2230151.contigs.RAST.CDS.3897 or ERR2230151.contigs.RAST.CDS.4069 | -
PNTOt4: Pantothenate sodium symporter | Sodium [extracellular] + (R)-Pantothenate [extracellular] -> Sodium [cytoplasm] + (R)-Pantothenate [cytoplasm] | several | - | - | -
PPIte: Diphosphate exporter | Diphosphate [cytoplasm] -> Diphosphate [extracellular] | several | - | ERR2230151.contigs.RAST.CDS.3544 | -
PROabc: L-proline transport via ABC system | ATP [cytoplasm] + H2O [cytoplasm] + L-proline [extracellular] -> ADP [cytoplasm] + H+ [cytoplasm] + phosphate [cytoplasm] + L-proline [cytoplasm] | several | - | ERR2230151.contigs.RAST.CDS.3339 or ERR2230151.contigs.RAST.CDS.4086 or ERR2230151.contigs.RAST.CDS.4085 | -
PROt4r: proline transporter | Sodium [extracellular] + L-proline [extracellular] <-> Sodium [cytoplasm] + L-proline [cytoplasm] | several | - | ERR2230151.contigs.RAST.CDS.2337 | -
PTRCabc: Putrescine-ABC transport | ATP [cytoplasm] + H2O [cytoplasm] + Putrescine [extracellular] -> ADP [cytoplasm] + H+ [cytoplasm] + phosphate [cytoplasm] + Putrescine [cytoplasm] | several | 3.6.3.31 | unknown genes and (ERR2230151.contigs.RAST.CDS.740 or ERR2230151.contigs.RAST.CDS.934 or ERR2230151.contigs.RAST.CDS.3661) and (ERR2230151.contigs.RAST.CDS.935 or ERR2230151.contigs.RAST.CDS.3660 or ERR2230151.contigs.RAST.CDS.739) and unknown gene and (ERR2230151.contigs.RAST.CDS.936 or ERR2230151.contigs.RAST.CDS.1270 or ERR2230151.contigs.RAST.CDS.3662 or ERR2230151.contigs.RAST.CDS.738) and (ERR2230151.contigs.RAST.CDS.3663 or ERR2230151.contigs.RAST.CDS.741 or ERR2230151.contigs.RAST.CDS.933) | -
RIBFLVt2r: riboflavin transport in via proton symport reversible | H+ [extracellular] + Riboflavin [extracellular] <-> H+ [cytoplasm] + Riboflavin [cytoplasm] | several | - | ERR2230151.contigs.RAST.CDS.2717 | -
SALCpts: salicin transport via PEP:Pyr PTS | Phosphoenolpyruvate [cytoplasm] + Salicin [extracellular] -> Pyruvate [cytoplasm] + Salicin 6-phosphate [cytoplasm] | several | - | ERR2230151.contigs.RAST.CDS.3957 and (ERR2230151.contigs.RAST.CDS.3185 or ERR2230151.contigs.RAST.CDS.3681 or ERR2230151.contigs.RAST.CDS.4082) and (ERR2230151.contigs.RAST.CDS.3185 or ERR2230151.contigs.RAST.CDS.4082 or ERR2230151.contigs.RAST.CDS.3681) and (ERR2230151.contigs.RAST.CDS.3185 or ERR2230151.contigs.RAST.CDS.4082 or ERR2230151.contigs.RAST.CDS.3681) and unknown gene | -
SBTpts: D sorbitol transport via PEPPyr PTS | Phosphoenolpyruvate [cytoplasm] + D-glucitol [extracellular] -> Pyruvate [cytoplasm] + D-Sorbitol 6-phosphate [cytoplasm] | several | - | unknown genes and ERR2230151.contigs.RAST.CDS.3957 and unknown gene | -
SERt2r: L-serine reversible transport via proton symport | H+ [extracellular] + L-serine [extracellular] <-> H+ [cytoplasm] + L-serine [cytoplasm] | several | - | - | -
SHEMEabc: Siroheme transport via ABC system | ATP [cytoplasm] + H2O [cytoplasm] + Siroheme [extracellular] -> ADP [cytoplasm] + H+ [cytoplasm] + phosphate [cytoplasm] + Siroheme [cytoplasm] | several | - | - | -
SPMDabc: spermidine transport via ABC system | ATP [cytoplasm] + H2O [cytoplasm] + Spermidine [extracellular] -> ADP [cytoplasm] + H+ [cytoplasm] + phosphate [cytoplasm] + Spermidine [cytoplasm] | several | 3.6.3.31 | (ERR2230151.contigs.RAST.CDS.936 or ERR2230151.contigs.RAST.CDS.1270 or ERR2230151.contigs.RAST.CDS.3662 or ERR2230151.contigs.RAST.CDS.738) and (ERR2230151.contigs.RAST.CDS.3663 or ERR2230151.contigs.RAST.CDS.741 or ERR2230151.contigs.RAST.CDS.933) and unknown genes and (ERR2230151.contigs.RAST.CDS.934 or ERR2230151.contigs.RAST.CDS.3661 or ERR2230151.contigs.RAST.CDS.740) and (ERR2230151.contigs.RAST.CDS.739 or ERR2230151.contigs.RAST.CDS.3660 or ERR2230151.contigs.RAST.CDS.935) and unknown gene | -
SUCCt2r: succinate transport via proton symport | H+ [extracellular] + Succinate [extracellular] <-> H+ [cytoplasm] + Succinate [cytoplasm] | several | - | - | -
SUCpts: sucrose transport via PEP:Pyr PTS | Phosphoenolpyruvate [cytoplasm] + Sucrose [extracellular] -> Pyruvate [cytoplasm] + Sucrose 6-phosphate [cytoplasm] | several | 2.7.1.69 | ERR2230151.contigs.RAST.CDS.3957 and ERR2230151.contigs.RAST.CDS.1866 and unknown gene and ERR2230151.contigs.RAST.CDS.1866 | -
SULFACabc: sulfoacetate transport via ABC system | ATP [cytoplasm] + H2O [cytoplasm] + sulfoacetate [extracellular] -> ADP [cytoplasm] + H+ [cytoplasm] + phosphate [cytoplasm] + sulfoacetate [cytoplasm] | several | - | ERR2230151.contigs.RAST.CDS.889 and ERR2230151.contigs.RAST.CDS.891 and (ERR2230151.contigs.RAST.CDS.4297 or ERR2230151.contigs.RAST.CDS.4296 or ERR2230151.contigs.RAST.CDS.1127 or ERR2230151.contigs.RAST.CDS.1128 or ERR2230151.contigs.RAST.CDS.894) | -
SULabc: sulfate transport via ABC system | ATP [cytoplasm] + H2O [cytoplasm] + sulfate [extracellular] -> ADP [cytoplasm] + H+ [cytoplasm] + phosphate [cytoplasm] + sulfate [cytoplasm] | several | 3.6.3.25 | (ERR2230151.contigs.RAST.CDS.2345 or ERR2230151.contigs.RAST.CDS.893) and ERR2230151.contigs.RAST.CDS.2347 and (ERR2230151.contigs.RAST.CDS.2346 or ERR2230151.contigs.RAST.CDS.2348) and ERR2230151.contigs.RAST.CDS.2344 | -
TAURabc: taurine transport via ABC system | ATP [cytoplasm] + H2O [cytoplasm] + Taurine [extracellular] -> ADP [cytoplasm] + H+ [cytoplasm] + phosphate [cytoplasm] + Taurine [cytoplasm] | several | 3.6.3.36 | (ERR2230151.contigs.RAST.CDS.1127 or ERR2230151.contigs.RAST.CDS.4296 or ERR2230151.contigs.RAST.CDS.4297 or ERR2230151.contigs.RAST.CDS.894 or ERR2230151.contigs.RAST.CDS.1128) and ERR2230151.contigs.RAST.CDS.889 and ERR2230151.contigs.RAST.CDS.891 | -
TREpts: trehalose transport via PEP:Pyr PTS | Phosphoenolpyruvate [cytoplasm] + Trehalose [extracellular] -> Pyruvate [cytoplasm] + alpha,alpha-Trehalose 6-phosphate [cytoplasm] | several | 2.7.1.69 | unknown gene and ERR2230151.contigs.RAST.CDS.1101 and ERR2230151.contigs.RAST.CDS.3957 and ERR2230151.contigs.RAST.CDS.1101 | -
TSULabc: thiosulfate transport via ABC system | ATP [cytoplasm] + H2O [cytoplasm] + thiosulfate(2-) [extracellular] -> ADP [cytoplasm] + H+ [cytoplasm] + phosphate [cytoplasm] + thiosulfate(2-) [cytoplasm] | several | 3.6.3.25 | ERR2230151.contigs.RAST.CDS.2344 or ERR2230151.contigs.RAST.CDS.2345 or ERR2230151.contigs.RAST.CDS.893 | -
TTDCAt2: Tetradecanoate transport via proton symport | H+ [extracellular] + tetradecanoate (n-C14:0) [extracellular] -> H+ [cytoplasm] + tetradecanoate (n-C14:0) [cytoplasm] | several | - | - | -
TYRt2r: L-tyrosine reversible transport via proton symport | H+ [extracellular] + L-tyrosine [extracellular] <-> H+ [cytoplasm] + L-tyrosine [cytoplasm] | several | - | - | -
URAt2: uracil transport in via proton symport | H+ [extracellular] + uracil [extracellular] -> H+ [cytoplasm] + uracil [cytoplasm] | several | - | ERR2230151.contigs.RAST.CDS.2957 | -
VALabc: L-valine transport via ABC system | ATP [cytoplasm] + H2O [cytoplasm] + L-valine [extracellular] -> ADP [cytoplasm] + H+ [cytoplasm] + phosphate [cytoplasm] + L-valine [cytoplasm] | several | - | ERR2230151.contigs.RAST.CDS.2268 or ERR2230151.contigs.RAST.CDS.2365 or ERR2230151.contigs.RAST.CDS.3409 or ERR2230151.contigs.RAST.CDS.217 or ERR2230151.contigs.RAST.CDS.843 or ERR2230151.contigs.RAST.CDS.725 or ERR2230151.contigs.RAST.CDS.3724 or ERR2230151.contigs.RAST.CDS.3840 or ERR2230151.contigs.RAST.CDS.966 or ERR2230151.contigs.RAST.CDS.416 or ERR2230151.contigs.RAST.CDS.839 or ERR2230151.contigs.RAST.CDS.3729 or ERR2230151.contigs.RAST.CDS.412 or ERR2230151.contigs.RAST.CDS.721 or ERR2230151.contigs.RAST.CDS.962 or ERR2230151.contigs.RAST.CDS.2369 or ERR2230151.contigs.RAST.CDS.964 or ERR2230151.contigs.RAST.CDS.2367 or ERR2230151.contigs.RAST.CDS.3838 or ERR2230151.contigs.RAST.CDS.414 or ERR2230151.contigs.RAST.CDS.841 or ERR2230151.contigs.RAST.CDS.219 or ERR2230151.contigs.RAST.CDS.3726 or ERR2230151.contigs.RAST.CDS.723 or ERR2230151.contigs.RAST.CDS.3407 or ERR2230151.contigs.RAST.CDS.3408 or ERR2230151.contigs.RAST.CDS.3725 or ERR2230151.contigs.RAST.CDS.724 or ERR2230151.contigs.RAST.CDS.218 or ERR2230151.contigs.RAST.CDS.965 or ERR2230151.contigs.RAST.CDS.2269 or ERR2230151.contigs.RAST.CDS.842 or ERR2230151.contigs.RAST.CDS.3839 or ERR2230151.contigs.RAST.CDS.2366 or ERR2230151.contigs.RAST.CDS.415 or ERR2230151.contigs.RAST.CDS.3727 or ERR2230151.contigs.RAST.CDS.413 or ERR2230151.contigs.RAST.CDS.963 or ERR2230151.contigs.RAST.CDS.2368 or ERR2230151.contigs.RAST.CDS.2271 or ERR2230151.contigs.RAST.CDS.3406 or ERR2230151.contigs.RAST.CDS.220 or ERR2230151.contigs.RAST.CDS.3837 or ERR2230151.contigs.RAST.CDS.722 | -
VALt2r: L-valine reversible transport via proton symport | H+ [extracellular] + L-valine [extracellular] <-> H+ [cytoplasm] + L-valine [cytoplasm] | several | - | ERR2230151.contigs.RAST.CDS.3628 | -
XANt2: xanthine transport in via proton symport | H+ [extracellular] + Xanthine [extracellular] -> H+ [cytoplasm] + Xanthine [cytoplasm] | several | - | ERR2230151.contigs.RAST.CDS.229 or ERR2230151.contigs.RAST.CDS.555 or ERR2230151.contigs.RAST.CDS.3256 | -
XYLabc: D-xylose transport via ABC system | ATP [cytoplasm] + H2O [cytoplasm] + aldehydo-D-xylose [extracellular] -> ADP [cytoplasm] + H+ [cytoplasm] + phosphate [cytoplasm] + aldehydo-D-xylose [cytoplasm] | several | - | ERR2230151.contigs.RAST.CDS.1570 and unknown genes | -
ZNabc: zinc transport via ABC system | ATP [cytoplasm] + H2O [cytoplasm] + Zinc [extracellular] -> ADP [cytoplasm] + H+ [cytoplasm] + phosphate [cytoplasm] + Zinc [cytoplasm] | several | 3.6.3.5 | ERR2230151.contigs.RAST.CDS.1580 and ERR2230151.contigs.RAST.CDS.1578 and ERR2230151.contigs.RAST.CDS.1579 | -
r2137: Major Facilitator(MFS) TCDB:2.A.1.14.6 | Chloride [extracellular] <-> Chloride [cytoplasm] | several | - | - | -
Cuabc: Copper transport via ABC system | ATP [cytoplasm] + Cu2+ [extracellular] + H2O [cytoplasm] -> ADP [cytoplasm] + Cu2+ [cytoplasm] + H+ [cytoplasm] + phosphate [cytoplasm] | several | 3.6.3.4 | ERR2230151.contigs.RAST.CDS.2388 or ERR2230151.contigs.RAST.CDS.3550 or ERR2230151.contigs.RAST.CDS.3182 or ERR2230151.contigs.RAST.CDS.3571 or ERR2230151.contigs.RAST.CDS.3968 or ERR2230151.contigs.RAST.CDS.4344 | -
Cut1: Copper export via ATPase | ATP [cytoplasm] + Cu2+ [cytoplasm] + H2O [cytoplasm] -> ADP [cytoplasm] + Cu2+ [extracellular] + H+ [cytoplasm] + phosphate [cytoplasm] | several | 3.6.3, 3.6.3.4 | ERR2230151.contigs.RAST.CDS.4344 or ERR2230151.contigs.RAST.CDS.3968 or ERR2230151.contigs.RAST.CDS.3550 or ERR2230151.contigs.RAST.CDS.2388 or ERR2230151.contigs.RAST.CDS.3182 or ERR2230151.contigs.RAST.CDS.3571 | -
Kt1r: potassium transport via uniport reversible (facilitated diffusion) | potassium [extracellular] <-> potassium [cytoplasm] | several | - | - | -
Kt3: potassium proton antiporter irreversible | H+ [extracellular] + potassium [cytoplasm] -> H+ [cytoplasm] + potassium [extracellular] | several | - | ERR2230151.contigs.RAST.CDS.734 or ERR2230151.contigs.RAST.CDS.283 or ERR2230151.contigs.RAST.CDS.733 or ERR2230151.contigs.RAST.CDS.3334 or ERR2230151.contigs.RAST.CDS.3333 or ERR2230151.contigs.RAST.CDS.284 | -
MG2abc: magnesium transport via ABC system | ATP [cytoplasm] + H2O [cytoplasm] + magnesium [extracellular] -> ADP [cytoplasm] + H+ [cytoplasm] + magnesium [cytoplasm] + phosphate [cytoplasm] | several | 3.6.3.2 | - | -
MGt5: magnesium transport in/out via permease (no H+) | magnesium [cytoplasm] <-> magnesium [extracellular] | several | - | ERR2230151.contigs.RAST.CDS.1325 or ERR2230151.contigs.RAST.CDS.1497 | -
RIBABCte: D-ribose transport out via ABC system | ATP [cytoplasm] + H2O [cytoplasm] + D-ribose [cytoplasm] -> ADP [cytoplasm] + H+ [cytoplasm] + phosphate [cytoplasm] + D-ribose [extracellular] | several | - | (ERR2230151.contigs.RAST.CDS.2862 or ERR2230151.contigs.RAST.CDS.2505 or ERR2230151.contigs.RAST.CDS.872 or ERR2230151.contigs.RAST.CDS.3791 or ERR2230151.contigs.RAST.CDS.3202 or ERR2230151.contigs.RAST.CDS.2231 or ERR2230151.contigs.RAST.CDS.1312 or ERR2230151.contigs.RAST.CDS.1707 or ERR2230151.contigs.RAST.CDS.4218 or ERR2230151.contigs.RAST.CDS.712 or ERR2230151.contigs.RAST.CDS.1846) and (ERR2230151.contigs.RAST.CDS.3792 or ERR2230151.contigs.RAST.CDS.2992 or ERR2230151.contigs.RAST.CDS.3639 or ERR2230151.contigs.RAST.CDS.713 or ERR2230151.contigs.RAST.CDS.3017 or ERR2230151.contigs.RAST.CDS.1706 or ERR2230151.contigs.RAST.CDS.4217) and (ERR2230151.contigs.RAST.CDS.3790 or ERR2230151.contigs.RAST.CDS.3201) and unknown gene | -
RIBabc: D-ribose transport via ABC system | ATP [cytoplasm] + H2O [cytoplasm] + D-ribose [extracellular] -> ADP [cytoplasm] + H+ [cytoplasm] + phosphate [cytoplasm] + D-ribose [cytoplasm] | several | 3.6.3.17 | unknown gene and (ERR2230151.contigs.RAST.CDS.1706 or ERR2230151.contigs.RAST.CDS.4217 or ERR2230151.contigs.RAST.CDS.3017 or ERR2230151.contigs.RAST.CDS.2992 or ERR2230151.contigs.RAST.CDS.3639 or ERR2230151.contigs.RAST.CDS.713 or ERR2230151.contigs.RAST.CDS.3792) and (ERR2230151.contigs.RAST.CDS.4218 or ERR2230151.contigs.RAST.CDS.1846 or ERR2230151.contigs.RAST.CDS.712 or ERR2230151.contigs.RAST.CDS.2231 or ERR2230151.contigs.RAST.CDS.3202 or ERR2230151.contigs.RAST.CDS.1707 or ERR2230151.contigs.RAST.CDS.1312 or ERR2230151.contigs.RAST.CDS.3791 or ERR2230151.contigs.RAST.CDS.2862 or ERR2230151.contigs.RAST.CDS.872 or ERR2230151.contigs.RAST.CDS.2505) and (ERR2230151.contigs.RAST.CDS.3201 or ERR2230151.contigs.RAST.CDS.3790) | -